One subsystem of Lactobacillus iners ATCC 55195 (Tjmoutinho/Lactobacillus), a genome-scale metabolic model of Lactobacillus iners ATCC 55195: 3 reactions and 1 gene.
The model file names no subsystems; reactions are grouped by the subsystem or pathway that their identifiers have in BiGG, VMH, KEGG or MetaCyc, so a group may be only a fragment of its pathway.

- H2O + GTP => Formate + H+ + 7,8-Dihydroneopterin 3'-triphosphate in the cytosol. GTP 7,8-8,9-dihydrolase (EC 3.5.4.16), encoded by 888801_._3_._peg_._750.
- 1-4-Dihydroxy-2-naphthoate + Farnesylfarnesylgeraniol => CO2 + PPi + 2-Demethylmenaquinol 8 in the cytosol. 1,4-dihydroxy-2-naphthoate octaprenyltransferase (EC 2.5.1.74), no gene assigned.
- S-Adenosyl-L-methionine + 2-Demethylmenaquinol 8 => S-Adenosyl-homocysteine + H+ + Menaquinol 8 in the cytosol. S-adenosylmethione:2-demthylmenaquinole methyltransferase (menaquinone 8) (EC 2.1.1.163), no gene assigned.

Subsystem: superpathway of chorismate metabolism